Starch and sucrose metabolism in Halanaerobium sp. (strain sapolanicus)
Subsystem of Path2Models BMID000000141794, a genome-scale metabolic model of Halanaerobium sp. (strain sapolanicus). It holds 23 reactions and 37 genes.
The model assigns no subsystems; reactions are grouped by the KEGG pathway of their KEGG reaction, so a group may be only a fragment of its pathway. Arrows are two-way because the pipeline did not curate directions.

- acceptor beta-D-glucuronoside + H2O <-> D-glucopyranuronate + a primary alcohol in the intracellular. beta-D-glucuronoside glucuronosohydrolase (EC 3.2.1.31), encoded by Halsa_1075. KEGG R01478.
- H(+) + sucrose 6(F)-phosphate(2-) + UDP <-> UDP-D-glucose(2-) + beta-D-fructofuranose 6-phosphate(2-) in the intracellular. UDP-glucose:D-fructose-6-phosphate 2-alpha-D-glucosyltransferase (EC 2.4.1.14), encoded by Halsa_0772 or MetaCyc_GHYV_776_MONOMER. KEGG R00766, R06073.
- beta-D-fructofuranose 6-phosphate(2-) <-> alpha-D-glucose 6-phosphate(2-) in the intracellular. alpha-D-Glucose 6-phosphate ketol-isomerase (EC 5.3.1.9), encoded by Halsa_2143. KEGG R02740.
- alpha-D-glucose 6-phosphate(2-) <-> alpha-D-glucose 1-phosphate(2-) in the intracellular. alpha-D-Glucose 1-phosphate 1,6-phosphomutase (EC 5.4.2.10, 5.4.2.2, 5.4.2.5, 5.4.2.6, 5.4.2.8), encoded by Halsa_0449 or MetaCyc_GHYV_458_MONOMER or MetaCyc_GHYV_984_MONOMER or MetaCyc_GHYV_1172_MONOMER. KEGG R00959.
- H(+) + diphosphate(3-) + UDP-D-glucose(2-) <-> H(+) + UTP (3-) + alpha-D-glucose 1-phosphate(2-) in the intracellular. UTP:alpha-D-glucose-1-phosphate uridylyltransferase (EC 2.7.7.9), encoded by Halsa_0451 or MetaCyc_GHYV_460_MONOMER. KEGG R00289.
- H(+) + ATP + alpha-D-glucose 1-phosphate(2-) <-> diphosphate(3-) + ADP-D-glucose in the intracellular. ATP:alpha-D-glucose-1-phosphate adenylyltransferase (EC 2.7.7.27), encoded by Halsa_0777 or Halsa_1070 or Halsa_2279 or MetaCyc_GHYV_1083_MONOMER or MetaCyc_GHYV_2345_MONOMER or MetaCyc_GHYV_781_MONOMER. KEGG R00948.
- linear maltodextrin + ADP <-> ADP-D-glucose + linear maltodextrin in the intracellular. ADP-glucose:1,4-alpha-D-glucan 4-alpha-D-glucosyltransferase (EC 2.4.1.21), encoded by Halsa_0780. KEGG R02421, R06049.
- linear maltodextrin <-> starch in the intracellular. 1,4-alpha-D-Glucan:1,4-alpha-D-glucan 6-alpha-D-(1,4-alpha-D-glucano)-transferase (EC 2.4.1.18), encoded by Halsa_0779. KEGG R02110, R06186.
- starch <-> starch + H2O in the intracellular. 1,4-alpha-D-Glucan glucanohydrolase (EC 3.2.1.1), encoded by Halsa_2236. KEGG R02108, R06209.
- linear maltodextrin + alpha-D-glucose 1-phosphate(2-) <-> starch + phosphate in the intracellular. 1,4-alpha-D-Glucan:orthophosphate alpha-D-glucosyltransferase (EC 2.4.1.1), encoded by Halsa_0771. KEGG R02111, R06185.
- starch + H2O <-> starch + alpha-D-glucose in the intracellular. 1,4-alpha-D-Glucan glucohydrolase (EC 3.2.1.10, 3.2.1.3), encoded by Halsa_2176. KEGG R01790, R01791.
- H(+) + alpha-D-glucose 6-phosphate(2-) + ADP <-> ATP + alpha-D-glucose in the intracellular. ATP:alpha-D-glucose 6-phosphotransferase (EC 2.7.1.1, 2.7.1.2), encoded by Halsa_0834. KEGG R01786.
- H2O + isomaltose <-> D-glucopyranose + alpha-D-glucose in the intracellular. Isomaltose 6-alpha-D-glucanohydrolase (EC 3.2.1.10, 3.2.1.21), encoded by Halsa_2176. KEGG R01718.
- H2O + alpha-D-glucose 6-phosphate(2-) <-> phosphate + alpha-D-glucose in the intracellular. alpha-D-Glucose 6-phosphate phosphohydrolase (EC 3.1.3.9), encoded by Halsa_0834. KEGG R01788.
- maltose + phosphate <-> D-glucopyranose + beta-D-glucose 1-phosphate(2-) in the intracellular. Maltose:phosphate 1-beta-D-glucosyltransferase (EC 2.4.1.8), encoded by Halsa_2164. KEGG R01555, R06040.
- beta-D-glucose 1-phosphate(2-) <-> beta-D-glucose 6-phosphate(2-) in the intracellular. beta-D-Glucose 1-phosphate 1,6-phosphomutase (EC 5.4.2.6), encoded by Halsa_1983 or MetaCyc_GHYV_2032_MONOMER. KEGG R02728.
- H(+) + UDP + alpha,alpha-trehalose 6-phosphate(2-) <-> alpha-D-glucose 6-phosphate(2-) + UDP-D-glucose(2-) in the intracellular. UDPglucose:D-glucose-6-phosphate 1-alpha-D-glucosyltransferase (EC 2.4.1.15), encoded by Halsa_2274 or MetaCyc_GHYV_2340_MONOMER. KEGG R02737, R06226.
- H2O + UDP-D-glucose(2-) + 2 NAD(+) <-> 3 H(+) + 2 NADH(2-) + UDP-alpha-D-glucuronate(3-) in the intracellular. UDP-glucose:NAD+ 6-oxidoreductase (EC 1.1.1.22), encoded by Halsa_2338 or MetaCyc_GHYV_67_MONOMER or MetaCyc_GHYV_2405_MONOMER. KEGG R00286.
- UDP-alpha-D-galacturonate <-> UDP-alpha-D-glucuronate(3-) in the intracellular. UDP-glucuronate 4-epimerase (EC 5.1.3.6), encoded by Halsa_0060. KEGG R01385.
- H(+) + ADP + beta-D-fructofuranose 6-phosphate(2-) <-> beta-D-fructofuranose + ATP in the intracellular. ATP:D-fructose 6-phosphotransferase (EC 2.7.1.1, 2.7.1.4), encoded by Halsa_0732 or Halsa_0773 or MetaCyc_GHYV_736_MONOMER. KEGG R00760, R00867.
- H2O + alpha,alpha-trehalose 6-phosphate(2-) <-> alpha,alpha-trehalose + phosphate in the intracellular. Trehalose-6-phosphate phosphohydrolase (EC 3.1.3.12), encoded by Halsa_2273 or MetaCyc_GHYV_2339_MONOMER. KEGG R02778, R06228.
- 2 H(+) + alpha,alpha-trehalose 6-phosphate(2-) + Protein histidine <-> alpha,alpha-trehalose + Protein N(pi)-phospho-L-histidine in the intracellular. R02780 (EC 2.7.1.69), encoded by Halsa_0150. KEGG R02780, R06229.
- 2 H(+) + maltose 6'-phosphate(2-) + Protein histidine <-> maltose + Protein N(pi)-phospho-L-histidine in the intracellular. Protein-N(pai)-phosphohistidine:sugar N(pai)-phosphotransferase (EC 2.7.1.69), encoded by Halsa_0150. KEGG R04111, R06236.

Genes: Halsa_2143, Halsa_0449, MetaCyc_GHYV_458_MONOMER, MetaCyc_GHYV_984_MONOMER, MetaCyc_GHYV_1172_MONOMER, Halsa_0834, Halsa_1075, Halsa_0451, MetaCyc_GHYV_460_MONOMER, Halsa_2338, MetaCyc_GHYV_67_MONOMER, MetaCyc_GHYV_2405_MONOMER, Halsa_0732, Halsa_0773, MetaCyc_GHYV_736_MONOMER, Halsa_0772, MetaCyc_GHYV_776_MONOMER, Halsa_0060, Halsa_2274, MetaCyc_GHYV_2340_MONOMER, Halsa_0777, Halsa_1070, Halsa_2279, MetaCyc_GHYV_1083_MONOMER, MetaCyc_GHYV_2345_MONOMER, MetaCyc_GHYV_781_MONOMER, Halsa_0779, Halsa_2273, MetaCyc_GHYV_2339_MONOMER, Halsa_1983, MetaCyc_GHYV_2032_MONOMER, Halsa_2164, Halsa_2236, Halsa_0771, Halsa_0780, Halsa_2176, Halsa_0150